One subsystem of AGORA2 Streptococcus agalactiae MRI Z1 214, a genome-scale metabolic model of Streptococcus agalactiae MRI Z1 214, version 2.01: 4 reactions and 1 gene.

reaction | equation | compartment | EC | gene rule | PMID
GD1b synthase | CMP-N-acetyl-beta-neuraminate(2-) + ganglioside GM1 <=> CMP + GD1b + H+ | cytosol | - | SAG0162_RS24045 | -
GD2 synthase | N-Acetyl-D-galactosaminyl-1,4-beta-N-acetylneuraminyl-2,3-alpha-D- galactosyl-1,4-beta-D-glucosylceramide + CMP-N-acetyl-beta-neuraminate(2-) <=> CMP + GD2 + H+ | cytosol | - | SAG0162_RS24045 | -
GQ1 synthase | CMP-N-acetyl-beta-neuraminate(2-) + GT1a <=> CMP + GQ1 + H+ | cytosol | - | SAG0162_RS24045 | -
GT1b synthase | CMP-N-acetyl-beta-neuraminate(2-) + N-acetylneuraminosyl-D-galactosyl-N-acetyl-D-galactosaminyl-(N-acetylneuraminosyl)-D-galactosyl-D-glucosylceramide dianion <=> CMP + GT1b + H+ | cytosol | - | SAG0162_RS24045 | -

Subsystem: O-glycan degradation